AGORA2 Lactobacillus paracasei subsp paracasei Lpp122: Xenobiotics metabolism
Organism: Lactobacillus paracasei subsp paracasei Lpp122
27 reactions and 25 genes.
Reactions are grouped by the subsystem they have in other AGORA2 strains.

reaction | equation | compartment | EC | gene rule | PMID
alcophosphamide:NAD+ oxidoreductase | Aldophosphamide + H+ + NADH <-> Alcophosphamide + NAD+ | cytoplasm | - | LPP122_RS04375 or LPP122_RS08720 | -
2-carboxybenzaldehyde dehydrogenase | H2O + NAD+ + o-Formylbenzoic acid <-> 2 H+ + NADH + Phthalate | cytoplasm | - | WP_003662178.1 or LPP122_RS02425 | -
cis-3-Chloro-2-propene-1-ol:NAD+ oxidoreductase | cis-3-Chloro-2-propene-1-ol + NAD+ <-> cis-3-Chloroallyl aldehyde + H+ + NADH | cytoplasm | - | LPP122_RS04375 or LPP122_RS08720 | -
Cyromazine hydrolase | Cyclopropylmelamine + H2O + H+ <-> N-Cyclopropylammeline + Ammonium | cytoplasm | - | LPP122_RS07530 | -
N-Cyclopropylammeline Hydrolase | N-Cyclopropylammeline + H2O + H+ <-> N-Cyclopropylammelide + Ammonium | cytoplasm | - | LPP122_RS07530 | -
N-Cyclopropylammelide Hydrolase | N-Cyclopropylammelide + H2O + H+ <-> Cyanuric acid + Cyclopropylamine | cytoplasm | - | LPP122_RS07530 | -
Dichloromethane chloride-lyase (chloride-hydrolysing) | Dichloromethane + H2O <-> 2 Hydrochloric Acid + formaldehyde | cytoplasm | - | LPP122_RS05735 or WP_003564144.1 | -
formaldehyde:NAD+ oxidoreductase (mycothiol-formylating) | formaldehyde + Mycothiol + NAD+ <-> H+ + NADH + S-Formylmycothiol | cytoplasm | - | WP_003662178.1 or LPP122_RS02425 | -
5-deoxy-5-fluorocytidine aminohydrolase | 5-Deoxy-5-fluorocytidine + H2O + H+ <-> 5-Deoxy-5-fluorouridine + Ammonium | cytoplasm | - | LPP122_RS12625 | -
N-Formimino-L-aspartate hydroxylase | N-Formimino-L-aspartate <-> H2O + Imidazolone acetate | cytoplasm | - | LPP122_RS06250 | -
5-fluorouridine monophosphate:diphosphate phospho-alpha-D-ribosyl-transferase | 5-Fluorouracil + H+ + 5-Phospho-alpha-D-ribose 1-diphosphate <-> 5-Fluorouridine monophosphate + Diphosphate | cytoplasm | - | WP_003594876.1 or LPP122_RS12105 or WP_003583965.1 | -
ATP:guanidinoethyyl-methyl-phosphate phosphotransferase | ATP + Guanidinoethyl methyl phosphate <-> ADP + H+ + N-Phosphoguanidinoethyl methyl phosphate | cytoplasm | - | LPP122_RS11060 | -
2-hydroxybiphenyl-2-sulfinate sulfohydrolase | H2O + 2-(2-Hydroxyphenyl)benzenesulfinate <-> 2-Hydroxybiphenyl + H+ + Sulfite | cytoplasm | - | WP_016383623.1 or LPP122_RS06730 or LPP122_RS06070 or LPP122_RS03075 | -
2-Hydroxy-cyclohexan-1-one amidohydrolase | epsilon-Caprolactam + H2O <-> 6-Aminohexanoate | cytoplasm | - | LPP122_RS06250 | -
Trichloroethanol:NAD+ Oxidoreductase | Chloral Hydrate + H+ + NADH -> Trichloroethanol + H2O + NAD+ | cytoplasm | 1.1.1.1 | LPP122_RS08720 or LPP122_RS04375 | -
4-Hydroxymethylsalicylaldehyde: NAD+ Oxidoreductase | 2-Hydroxy-4-hydroxymethyl-benzaldehyde + H2O + NAD+ <-> 4-Hydroxymethylsalicylate + 2 H+ + NADH | cytoplasm | - | LPP122_RS02425 or WP_003662178.1 | -
1-Hydroxy-2-naphthaldehyde: NAD+ Oxidoreductase | 1-Hydroxy-2-naphthaldehyde + H2O + NAD+ <-> 1-Hydroxy-2-naphthoate + 2 H+ + NADH | cytoplasm | - | LPP122_RS02425 or WP_003662178.1 | -
4-hydroxy-5-phenyltetrahydro-1,3-oxazin-2-one:NAD+ oxidoreductase | 4-Hydroxy-5-phenyltetrahydro-1,3-oxazin-2-one + NAD+ <-> 5-Phenyl-1,3-oxazinane-2,4-dione + H+ + NADH | cytoplasm | - | LPP122_RS04375 or LPP122_RS08720 | -
ATP:5-methyldeoxycytidine-5-phosphate phosphotransferase | ATP + Deoxy-5-methylcytidylate <-> 5-Methyldeoxycytidine diphosphate + ADP | cytoplasm | - | WP_003565806.1 | -
3-Methylsalicylaldehyde: NAD+ Oxidoreductase | H2O + 2-Hydroxy-3-methylbenzaldehyde + NAD+ <-> 3-Methylsalicylate + 2 H+ + NADH | cytoplasm | - | WP_003662178.1 or LPP122_RS02425 | -
1-Naphthaldehyde: NAD+ Oxidoreductase | 1-Naphthaldehyde + H2O + NAD+ <-> alpha-Naphthoic acid + 2 H+ + NADH | cytoplasm | - | WP_003662178.1 or LPP122_RS02425 | -
2-Naphthaldehyde: NAD+ Oxidoreductase | 2-Naphthaldehyde + H2O + NAD+ <-> beta-Naphthoic acid + 2 H+ + NADH | cytoplasm | - | WP_003662178.1 or LPP122_RS02425 | -
2-phenyl-1,3-propanediol monocarbamate:NAD+ oxidoreductase | 2-Phenyl-1,3-propanediol monocarbamate + NAD+ <-> 3-Carbamoyl-2-phenylpropionaldehyde + H+ + NADH | cytoplasm | - | LPP122_RS08720 or LPP122_RS04375 | -
ATP:streptomycin 6-phosphotransferase | ATP + Streptomycin <-> ADP + Streptomycin 6-phosphate | cytoplasm | - | LPP122_RS08065 | -
trans-3-Chloro-2-propene-1-ol:NAD+ oxidoreductase | NAD+ + trans-3-Chloro-2-propene-1-ol <-> H+ + NADH + trans-3-Chloroallyl aldehyde | cytoplasm | - | LPP122_RS04375 or LPP122_RS08720 | -
6-thioinosine 5-monophosphate:NAD+ oxidoreductase | 6-Thioinosine 5-monophosphate + H2O + NAD+ <-> 6-Thioxanthine 5-monophosphate + H+ + NADH | cytoplasm | - | WP_003562953.1 | -
ATP:viomycin O-phosphotransferase | ATP + Viomycin <-> ADP + H+ + O-Phosphoviomycin | cytoplasm | - | WP_016383412.1 or WP_003564476.1 or WP_003565665.1 or WP_003566327.1 or LPP122_RS02560 | -